One subsystem of 1624.699 (emmamglass/ProbioticsAndWomensHealth), a genome-scale metabolic model of Ligilactobacillus salivarius: 4 reactions and 4 genes.
The model file names no subsystems; reactions are grouped by the subsystem or pathway that their identifiers have in BiGG, VMH, KEGG or MetaCyc, so a group may be only a fragment of its pathway.
Gene identifiers with a prefix, such as lsl:LSL_0436, appear to be sequence matches in KEGG and can belong to other species.

1. 4-Nitrophenylphosphatase, EC 3.1.3.1, 3.1.3.2, 3.1.3.41
   4-Nitrophenyl phosphate + H2O <-> PNP + Phosphate  (cytosol)
   Genes: lsl:LSL_0436

2. vanillin:NAD oxidoreductase, EC 1.2.1.67
   Vanillin + H2O + NAD <-> Vanillate + NADH + 2 H+  (cytosol)
   Genes: pstg:E8M01_18255

3. Acylamide aminohydrolase, EC 3.5.1.4
   Benzamide + H2O -> Benzoate + NH3  (cytosol)
   Genes: lagg:B0E33_10030

4. Benzoyl phosphate phosphohydrolase, EC 3.6.1.7
   Benzoyl phosphate + H2O -> Phosphate + H+ + Benzoate  (cytosol)
   Genes: lsj:LSJ_0571c

Genes: lsl:LSL_0436, pstg:E8M01_18255, lagg:B0E33_10030, lsj:LSJ_0571c

Subsystem: Aminobenzoate degradation